A KEGG organism pathway
Organism: Neisseria meningitidis M01-240149 (serogroup B) (Prokaryotes > Bacteria > Betaproteobacteria > Neisseria)
Derived from the reference map by orthology, which does not show that the pathway is active here.

[Reactions]
D-Glucose 1-phosphate => UDP-glucose. UTP + D-Glucose 1-phosphate <=> Diphosphate + UDP-glucose (R00289, EC 2.7.7.9). Catalysed by UTP--glucose-1-phosphate uridylyltransferase: galU (NMBM01240149_1459).
D-Ribulose 5-phosphate <=> D-Xylulose 5-phosphate (R01529, EC 5.1.3.1). Catalysed by ribulose-phosphate 3-epimerase: rpe (NMBM01240149_0930).

The pathway described above: Pentose and glucuronate interconversions - Neisseria meningitidis M01-240149 (serogroup B)
KEGG pathway nmm00040
Class: Metabolism > Carbohydrate metabolism
